The Consensus Genome-Scale Metabolic Model of Yeast (ankueken/concordant_complexes): Galactose metabolism
Organism: Saccharomyces cerevisiae S288C
14 reactions and 22 genes.

1. alpha-glucosidase (r_0198)
   H2O + maltose -> 2 D-glucose  (cytoplasm)
   Genes: MAL32 [YBR299W] or IMA1 [YGR287C] or MAL12 [YGR292W] or IMA3 [YIL172C] or IMA5 [YJL216C] or IMA4 [YJL221C]
   Note: NOTES: MetaNetX ID curated (PR #220) | KEGG ID curated (PR #220) | alternative KEGG ID R06084 (PR #220)

2. hexokinase (D-glucose:ATP) (r_0534)
   ATP + D-glucose -> ADP + D-glucose 6-phosphate + H+  (cytoplasm)
   Genes: NGK1 [YLR446W] or GLK1 [YCL040W] or HXK1 [YFR053C] or HXK2 [YGL253W] or EMI2 [YDR516C]
   Note: Alternative Name: ATP D-glucose 6-phosphotransferase

3. phosphoglucomutase (r_0888)
   D-glucose 6-phosphate <-> D-glucose 1-phosphate  (cytoplasm)
   Genes: PGM2 [YMR105C] or PGM1 [YKL127W]

4. UDPglucose--hexose-1-phosphate uridylyltransferase (r_1071)
   alpha-D-galactose 1-phosphate + UDP-D-glucose <-> D-glucose 1-phosphate + UDP-D-galactose  (cytoplasm)
   Genes: GAL7 [YBR018C]
   Note: NOTES: MetaNetX ID curated (PR #220)

5. UTP-glucose-1-phosphate uridylyltransferase (r_1084)
   D-glucose 1-phosphate + H+ + UTP <-> diphosphate + UDP-D-glucose  (cytoplasm)
   Genes: YHL012W or UGP1 [YKL035W]
   Note: NOTES: MetaNetX ID curated (PR #220)

6. UDPglucose 4-epimerase (r_1070)
   UDP-D-glucose <-> UDP-D-galactose  (cytoplasm)
   Genes: GAL10 [YBR019C]
   Note: NOTES: MetaNetX ID curated (PR #220) | KEGG ID curated (PR #220)

7. galactokinase (r_0458)
   ATP + D-galactose -> ADP + alpha-D-galactose 1-phosphate + H+  (cytoplasm)
   Genes: GAL1 [YBR020W]

8. galactose-1-phosphate uridylyltransferase (r_0459)
   alpha-D-galactose 1-phosphate + H+ + UTP -> diphosphate + UDP-D-galactose  (cytoplasm)
   Genes: GAL7 [YBR018C]

9. hexokinase (D-fructose:ATP) (r_0533)
   ATP + D-fructose -> ADP + D-fructose 6-phosphate + H+  (cytoplasm)
   Genes: NGK1 [YLR446W] or HXK1 [YFR053C] or HXK2 [YGL253W]

10. phosphofructokinase (r_0886)
   ATP + D-fructose 6-phosphate -> ADP + D-fructose 1,6-bisphosphate + H+  (cytoplasm)
   Genes: PFK2 [YMR205C] or (PFK1 [YGR240C] and PFK2 [YMR205C])

11. hexokinase (D-mannose:ATP) (r_0535)
   ATP + D-mannose -> ADP + D-mannose 6-phosphate + H+  (cytoplasm)
   Genes: NGK1 [YLR446W] or HXK1 [YFR053C] or HXK2 [YGL253W]

12. phosphofructokinase (s7p) (r_0887)
   ATP + sedoheptulose 7-phosphate -> ADP + H+ + sedoheptulose 1,7-bisphosphate  (cytoplasm)
   Genes: PFK2 [YMR205C] or (PFK1 [YGR240C] and PFK2 [YMR205C])

13. phosphopentomutase (r_0907)
   alpha-D-ribose 1-phosphate(2-) <-> ribose-5-phosphate  (cytoplasm)
   Genes: PGM1 [YKL127W] or PGM2 [YMR105C] or PRM15 [YMR278W]

14. sucrose hydrolyzing enxyme (r_1024)
   H2O + sucrose -> D-fructose + D-glucose  (extracellular)
   Genes: SUC2 [YIL162W]

Genes: MAL32, IMA1, MAL12, IMA3, IMA5, IMA4, GAL1, GAL7, NGK1, HXK1, HXK2, GLK1, EMI2, PFK2, PFK1, PGM2, PGM1, PRM15, SUC2, GAL10, YHL012W, UGP1